Nitrogen metabolism in Afipia carboxidovorans OM5
Subsystem of KBase model GCF_000218565.1, a genome-scale metabolic model of Afipia carboxidovorans OM5. It holds 4 reactions and 5 genes.
The model file names no subsystems; reactions are grouped by the subsystem or pathway that their identifiers have in BiGG, VMH, KEGG or MetaCyc, so a group may be only a fragment of its pathway.

reaction | equation | compartment | EC | gene rule | PMID
rxn05890_c0: nitric-oxide:oxidized azurin oxidoreductase | H2O + NO + Oxidized azurin <=> 2 H+ + Nitrite + Reduced azurin | cytosol | 1.7.2.1 | OCA5_RS04375 | -
rxn00568_c0: ammonium-hydroxide:NADP+ oxidoreductase | 3 NADH + 5 H+ + Nitrite => 2 H2O + 3 NAD + NH3 | cytosol | 1.6.6.-, 1.7.1.15, 1.7.1.4 | OCA5_RS06255 and OCA5_RS06260 and OCA5_RS03445 | -
rxn00569_c0: Nitrite reductase (NAD(P)H) | 3 NADPH + 5 H+ + Nitrite => 2 H2O + 3 NADP + NH3 | cytosol | 1.7.1.4 | OCA5_RS06255 or OCA5_RS06260 | -
rxn00102_c0: carbonate hydro-lyase (carbon-dioxide-forming) | H+ + H2CO3 <=> H2O + CO2 | cytosol | 4.2.1.1 | OCA5_RS01210 | -